Methylobacterium_sp__Leaf92_SEED_model (roschlec/phdproject): Glycolysis / Gluconeogenesis
Organism: Methylobacterium sp. Leaf92
22 reactions and 30 genes.
The model file names no subsystems; reactions are grouped by the subsystem or pathway that their identifiers have in BiGG, VMH, KEGG or MetaCyc, so a group may be only a fragment of its pathway.

- ATP + Oxaloacetate -> ADP + CO2 + Phosphoenolpyruvate in the cytosol_0. ATP oxaloacetate carboxy lyase transphosphorylatingphosphoenolpyruvate forming (EC 4.1.1.49), encoded by fig|1736248.4.peg.4352.
- Oxaloacetate + ITP <-> CO2 + Phosphoenolpyruvate + IDP in the cytosol_0. ITP oxaloacetate carboxy lyase adding ITP phosphoenolpyruvate forming (EC 4.1.1.32), encoded by fig|1736248.4.peg.2100.
- ATP + Pyruvate <-> ADP + Phosphoenolpyruvate + H+ in the cytosol_0. ATP pyruvate 2 O phosphotransferase (EC 2.7.1.40), encoded by fig|1736248.4.peg.1283.
- 2-Phospho-D-glycerate <-> H2O + Phosphoenolpyruvate in the cytosol_0. 2 phospho D glycerate hydro lyase phosphoenolpyruvate forming (EC 4.2.1.11), encoded by fig|1736248.4.peg.1327.
- Oxaloacetate + GTP -> CO2 + GDP + Phosphoenolpyruvate in the cytosol_0. GTP oxaloacetate carboxy lyase adding GTPphosphoenolpyruvate forming (EC 4.1.1.32), encoded by fig|1736248.4.peg.2100.
- 2-Phospho-D-glycerate <-> 3-Phosphoglycerate in the cytosol_0. 2-Phospho-D-glycerate 2,3-phosphomutase (EC 5.4.2.1, 5.4.2.11, 5.4.2.12), encoded by fig|1736248.4.peg.1033 or fig|1736248.4.peg.311.
- ATP + 3-Phosphoglycerate <-> ADP + 1,3-Bisphospho-D-glycerate in the cytosol_0. ATP:3-phospho-D-glycerate 1-phosphotransferase (EC 2.7.2.3), encoded by fig|1736248.4.peg.1635.
- NAD + Phosphate + Glyceraldehyde3-phosphate <-> NADH + H+ + 1,3-Bisphospho-D-glycerate in the cytosol_0. D-Glyceraldehyde-3-phosphate:NAD+ oxidoreductase(phosphorylating) (EC 1.2.1.12, 1.2.1.59), encoded by fig|1736248.4.peg.1633.
- H+ + 1,3-Bisphospho-D-glycerate <-> DPG in the cytosol_0. 3 phospho D glycerate 1 2 phosphomutase (EC 5.4.2.1, 5.4.2.4), encoded by fig|1736248.4.peg.2662.
- NADPH + H+ + 1,3-Bisphospho-D-glycerate -> NADP + Phosphate + Glyceraldehyde3-phosphate in the cytosol_0. D-Glyceraldehyde-3-phosphate:NADP+ oxidoreductase(phosphorylating) (EC 1.2.1.13, 1.2.1.59), encoded by fig|1736248.4.peg.1633.
- Glyceraldehyde3-phosphate <-> Glycerone-phosphate in the cytosol_0. D glyceraldehyde 3 phosphate aldose ketose isomerase (EC 5.3.1.1), encoded by fig|1736248.4.peg.3819.
- NAD + Ethanol <-> NADH + H+ + Acetaldehyde in the cytosol_0. Ethanol:NAD+ oxidoreductase (EC 1.1.1.1, 1.1.1.71), encoded by (fig|1736248.4.peg.2021 or fig|1736248.4.peg.594 or fig|1736248.4.peg.3947) or (fig|1736248.4.peg.2021 or fig|1736248.4.peg.594 or fig|1736248.4.peg.3947).
- H2O + NAD + Acetaldehyde -> NADH + Acetate + 2 H+ in the cytosol_0. Acetaldehyde:NAD+ oxidoreductase (EC 1.2.1.3, 1.2.1.5), encoded by fig|1736248.4.peg.4889.
- ATP + CoA + Acetate <-> PPi + AMP + Acetyl-CoA + H+ in the cytosol_0. Acetate:CoA ligase (AMP-forming) (EC 6.2.1.1), encoded by fig|1736248.4.peg.3276 or fig|1736248.4.peg.2601 or fig|1736248.4.peg.1093 or fig|1736248.4.peg.4054.
- Acetyl-CoA + Dihydrolipoamide <-> CoA + S-Acetyldihydrolipoamide in the cytosol_0. acetyl-CoA:enzyme N6-(dihydrolipoyl)lysine S-acetyltransferase (EC 2.3.1.12), encoded by fig|1736248.4.peg.1332 or fig|1736248.4.peg.3653.
- Lipoamide + 2-Hydroxyethyl-ThPP <-> TPP + S-Acetyldihydrolipoamide in the cytosol_0. 2-(alpha-Hydroxyethyl)thiamine diphosphate:lipoamide (EC 1.2.4.1), encoded by fig|1736248.4.peg.1330 and fig|1736248.4.peg.1329.
- Pyruvate + TPP + H+ -> CO2 + 2-Hydroxyethyl-ThPP in the cytosol_0. pyruvate thiamin diphosphate acetaldehydetransferase decarboxylating (EC 1.2.4.1, 2.2.1.6, 4.1.1.1), encoded by (fig|1736248.4.peg.890 and (fig|1736248.4.peg.3885 or fig|1736248.4.peg.888)) or (fig|1736248.4.peg.1329 and fig|1736248.4.peg.1330).
- Glucose-1-phosphate <-> D-glucose-6-phosphate in the cytosol_0. alpha-D-Glucose 1-phosphate 1,6-phosphomutase (EC 5.4.2.2, 5.4.2.5), encoded by fig|1736248.4.peg.862 or fig|1736248.4.peg.2186.
- D-glucose-6-phosphate <-> beta-D-Glucose 6-phosphate in the cytosol_0. alpha-D-Glucose 6-phosphate ketol-isomerase (EC 5.1.3.15, 5.3.1.9), encoded by fig|1736248.4.peg.3985.
- beta-D-Glucose 6-phosphate <-> D-fructose-6-phosphate in the cytosol_0. beta-D-Glucose 6-phosphate ketol-isomerase (EC 5.3.1.9), encoded by fig|1736248.4.peg.3985.
- ATP + beta-D-Glucose <-> ADP + H+ + beta-D-Glucose 6-phosphate in the cytosol_0. ATP beta D glucose 6 phosphotransferase (EC 2.7.1.1, 2.7.1.2), encoded by fig|1736248.4.peg.4090.
- D-Glucose <-> beta-D-Glucose in the cytosol_0. D glucose 1 epimerase (EC 5.1.3.3), encoded by fig|1736248.4.peg.1414.

Genes: fig|1736248.4.peg.4352, fig|1736248.4.peg.1330, fig|1736248.4.peg.1329, fig|1736248.4.peg.2100, fig|1736248.4.peg.1283, fig|1736248.4.peg.1633, fig|1736248.4.peg.4889, fig|1736248.4.peg.3985, fig|1736248.4.peg.3819, fig|1736248.4.peg.1332, fig|1736248.4.peg.3653, fig|1736248.4.peg.4090, fig|1736248.4.peg.1635, fig|1736248.4.peg.1033, fig|1736248.4.peg.311, fig|1736248.4.peg.2021, fig|1736248.4.peg.594, fig|1736248.4.peg.3947, fig|1736248.4.peg.890, fig|1736248.4.peg.3885, fig|1736248.4.peg.888, fig|1736248.4.peg.1327, fig|1736248.4.peg.3276, fig|1736248.4.peg.2601, fig|1736248.4.peg.1093, fig|1736248.4.peg.4054, fig|1736248.4.peg.2662, fig|1736248.4.peg.862, fig|1736248.4.peg.2186, fig|1736248.4.peg.1414